One subsystem of Path2Models BMID000000141427, a genome-scale metabolic model of Chlorobium tepidum (strain ATCC 49652 / DSM 12025 / TLS): 1 reaction.
The model assigns no subsystems; reactions are grouped by the KEGG pathway of their KEGG reaction, so a group may be only a fragment of its pathway. Arrows are two-way because the pipeline did not curate directions.

- glycocholate + H2O ⇌ glycine + cholate in the intracellular. Glycocholate amidohydrolase (EC 3.5.1.24), no gene assigned.

Subsystem: Primary bile acid biosynthesis